One subsystem of Lactococcus_lactis_MG1363 (cnapy-org/metabolic-pathway-maps), a genome-scale metabolic model of Lactococcus lactis: 7 reactions.

1. purine nucleoside phosphorylase Deoxyinosine, EC 2.4.2.1, 2.4.2.4
   Deoxyinosine + Phosphate <=> 2 Deoxy D ribose 1 phosphate + Hypoxanthine  (cytosol)

2. purine nucleoside phosphorylase Deoxyadenosine, EC 2.4.2.1
   Deoxyadenosine + Phosphate <=> 2 Deoxy D ribose 1 phosphate + Adenine  (cytosol)

3. purine nucleoside phosphorylase Deoxyguanosine, EC 2.4.2.1, 2.4.2.4
   Deoxyguanosine + Phosphate <=> 2 Deoxy D ribose 1 phosphate + Guanine  (cytosol)

4. purine nucleoside phosphorylase Guanosine, EC 2.4.2.1, 2.4.2.15
   Guanosine + Phosphate <=> Guanine + alpha D Ribose 1 phosphate  (cytosol)

5. purine nucleoside phosphorylase Xanthosine, EC 2.4.2.-, 2.4.2.1
   Phosphate + Xanthosine <=> alpha D Ribose 1 phosphate + Xanthine  (cytosol)

6. purine nucleoside phosphorylase Inosine, EC 2.4.2.1, 2.4.2.15
   Inosine + Phosphate <=> Hypoxanthine + alpha D Ribose 1 phosphate  (cytosol)

7. purine nucleoside phosphorylase Adenosine, EC 2.4.2.1
   Adenosine + Phosphate <=> Adenine + alpha D Ribose 1 phosphate  (cytosol)

Subsystem: GENE ASSOCIATION: llmg 1599PROTEIN CLASS: 2.4.2.1PROTEIN ASSOCIATION: DeoD